Organism: Bos taurus
Category: Metabolite Pathway / Metabolic
Propagated by homology from SMP0015958

Summary:
A triglyceride (TG, triacylglycerol, TAG, or triacylglyceride) is an ester derived from glycerol and three fatty acids. Triglycerides are the main constituents of body fat in humans and other animals, as well as vegetable fat. They are also present in the blood to enable the bidirectional transference of adipose fat and blood glucose from the liver, and are a major component of human skin oils (Wikipedia). De novo biosynthesis of triglycerides is also known as the phosphatidic acid pathway, and it is mainly associated with the liver and adipose tissue. All membrane-localized enzymes are coloured dark green in the image. First, dihydroxyacetone phosphate (or glycerone phosphate) from glycolysis is used by the cytosolic enzyme glycerol-3-phosphate dehydrogenase [NAD(+)] to synthesize sn-glycerol 3-phosphate. Second, the mitochondrial outer membrane enzyme glycerol-3-phosphate acyltransferase esterifies an acyl-group to the sn-1 position of sn-glycerol 3-phosphate to form 1-acyl-sn-glycerol 3-phosphate (lysophosphatidic acid or LPA). The next three steps are localized to the endoplasmic reticulum membrane. The enzyme 1-acyl-sn-glycerol-3-phosphate acyltransferase converts LPA into phosphatidic acid (1,2-diacyl-sn-glycerol 3-phosphate) by esterifying an acyl-group to the sn-2 position of the glycerol backbone. Next, magnesium-dependent phosphatidate phosphatase catalyzes the conversion of phosphatidic acid into diacylglycerol. Last, the enzyme diacylglycerol O-acyltransferase synthesizes triacylglycerol from diacylglycerol and a fatty acyl-CoA.

Proteins:
Glycerol-3-phosphate dehydrogenase [NAD(+)], cytoplasmic (GPD1, Q5EA88); Dihydroxyacetone phosphate acyltransferase (GNPAT, A4IF87); Lipin 1 (LPIN1, E1BPE8); Diacylglycerol O-acyltransferase 1 (DGAT1, Q8MK44); 1-acyl-sn-glycerol-3-phosphate acyltransferase alpha (AGPAT1, Q95JH2)

Metabolites:
Arachidonyl-CoA; Coenzyme A; DG(18:0/20:4(5Z,8Z,11Z,14Z)/0:0); Dihydroxyacetone phosphate; Glycerol 3-phosphate; Hydrogen Ion; LPA(18:0/0:0); NAD; NADH; PA(18:0/20:4(5Z,8Z,11Z,14Z)); Phosphate; Stearoyl-CoA; TG(18:0/20:4(5Z,8Z,11Z,14Z)/20:4(5Z,8Z,11Z,14Z))[iso3]; Water

Reactions and transport:
1. NADH + Dihydroxyacetone phosphate + Hydrogen Ion => NAD + Glycerol 3-phosphate; catalyst: Glycerol-3-phosphate dehydrogenase [NAD(+)], cytoplasmic (GPD1)
2. Stearoyl-CoA + Glycerol 3-phosphate => Coenzyme A + LPA(18:0/0:0); catalyst: Dihydroxyacetone phosphate acyltransferase (GNPAT)
3. Transport: LPA(18:0/0:0) [Mitochondrial Outer Membrane] => LPA(18:0/0:0) [Endoplasmic Reticulum Membrane]
4. LPA(18:0/0:0) + Arachidonyl-CoA => Coenzyme A + PA(18:0/20:4(5Z,8Z,11Z,14Z)); catalyst: 1-acyl-sn-glycerol-3-phosphate acyltransferase alpha (AGPAT1)
5. Water + PA(18:0/20:4(5Z,8Z,11Z,14Z)) => DG(18:0/20:4(5Z,8Z,11Z,14Z)/0:0) + Phosphate; catalyst: Lipin 1 (LPIN1)
6. DG(18:0/20:4(5Z,8Z,11Z,14Z)/0:0) + Arachidonyl-CoA => Coenzyme A + TG(18:0/20:4(5Z,8Z,11Z,14Z)/20:4(5Z,8Z,11Z,14Z))[iso3]; catalyst: Diacylglycerol O-acyltransferase 1 (DGAT1)

Linked pathways:
Glycolysis via Dihydroxyacetone phosphate

References:
PMID 8944226, PMID 16305752, PMID 11860120, PMID 19393038, PMID 11827942, PMID 12077321

Pathway: De Novo Triacylglycerol Biosynthesis TG(18:0/20:4(5Z,8Z,11Z,14Z)/20:4(5Z,8Z,11Z,14Z)) (SMP0074771, PW075787)